A KEGG organism pathway
Organism: Bartonella tribocorum CIP 105476 (Prokaryotes > Bacteria > Alphaproteobacteria > Bartonella)
Projected from a reference pathway through KEGG orthologs, so not all of it need apply to this organism.

[Reactions]
  Ubiquinone + NADH + H+ => Ubiquinol + NAD+. Ubiquinone + NADH + H+ + 4 H+ <=> Ubiquinol + NAD+ + 4 H+ (R11945, EC 7.1.1.2). Catalysed by NADH-quinone oxidoreductase subunit A: nuoA (BT_1217); NADH-quinone oxidoreductase subunit B: nuoB (BT_1216); NADH-quinone oxidoreductase subunit C: nuoC (BT_1215).

[Compounds on the reference map, across all species]
H2O; ATP; NAD+; NADH; Oxygen; ADP; Orthophosphate; Diphosphate; Succinate; H+; Fumarate; Triphosphate

The pathway described above: Oxidative phosphorylation - Bartonella tribocorum CIP 105476
KEGG pathway btr00190
Class: Metabolism > Energy metabolism

[Modules complete in this genome]
  NADH:quinone oxidoreductase, prokaryotes (M00144)
  Succinate dehydrogenase, prokaryotes (M00149)
  Cytochrome bc1 complex respiratory unit (M00151)
  Cytochrome o ubiquinol oxidase (M00417)
  F-type ATPase, prokaryotes and chloroplasts (M00157)
